Reactions with no subsystem in Barnesiella viscericola DSM 18177 C46 DSM 18177
Subsystem of EMBL GEMs Barnesiella viscericola DSM 18177 C46 DSM 18177, a genome-scale metabolic model of Barnesiella viscericola DSM 18177 C46 DSM 18177. It holds 8 reactions and 5 genes.

- 5-Formamido-1-(5-phospho-D-ribosyl)imidazole-4-carboxamide → H2O + IMP in the cytosol. IMP cyclohydrolase (EC 3.5.4.10), encoded by purH [WP_025278162_1].
- 3-Phospho-D-glyceroyl phosphate + ADP ⇌ 3-Phospho-D-glycerate + ATP in the cytosol. Phosphoglycerate kinase, encoded by BARVI_RS01860 [WP_025277594_1].
- 3-Phospho-D-glycerate ⇌ D-Glycerate 2-phosphate in the cytosol. Phosphoglycerate mutase (EC 5.4.2.12), encoded by gpmI [WP_025278989_1].
- CoA + Pyruvate + Ferredoxin (oxidized form 4:2) ⇌ Acetyl-CoA + CO2 + H+ + Ferredoxin (reduced form 4:2) in the cytosol. Pyruvate synthase, encoded by nifJ [WP_025278238_1].
- L-Glutamate + Mercaptopyruvate → 2-Oxoglutarate + L-Cysteine in the cytosol. Cysteine transaminase irreversible (EC 2.6.1.3), no gene assigned.
- LL-2,6-Diaminoheptanedioate + 2-Oxoglutarate → L-Glutamate + H+ + H2O + 2,3,4,5-Tetrahydrodipicolinate in the cytosol. LL-diaminopimelate aminotransferase (EC 2.6.1.83), encoded by BARVI_RS00785 [WP_025277387_1].
- L-Glutamate + N-Succinyl-2-L-amino-6-oxoheptanedioate → 2-Oxoglutarate + N-Succinyl-LL-2,6-diaminoheptanedioate in the cytosol. Succinyldiaminopimelate transaminase (EC 2.6.1.17), no gene assigned.
- 0.000215957 10-Formyltetrahydrofolate + 0.497466 L-Alanine + 0.000215957 S-Adenosyl-L-methionine + 0.286451 L-Arginine + 0.233442 L-Asparagine + 0.233442 L-Aspartate + 52.4155 ATP + 0.00504062 Calcium + 0.00504062 Chloride + 0.000557809 CoA + 9.68419e-05 Co2+ + 0.129292 CTP + 0.000686609 Cu2+ + 0.0886878 L-Cysteine + 0.0253397 DATP + 0.0261638 DCTP + 0.0261638 DGTP + 0.0253397 DTTP + 0.000215957 FAD + 0.00650293 Fe2+ + 0.00756142 Fe3+ + 0.254849 L-Glutamine + 0.254849 L-Glutamate + 0.59329 Glycine + 0.208303 GTP + 47.0666 H2O + 0.0917461 L-Histidine + 0.281354 L-Isoleucine + 0.189029 Potassium + 0.436303 L-Leucine + 0.332324 L-Lysine + 0.148832 L-Methionine + 0.00840103 Magnesium + 0.000215957 5,10-Methylenetetrahydrofolate + 0.000669178 Mn2+ + 9.68419e-05 Menaquinol 8 + 0.00177318 NAD+ + 0.000432883 NADP+ + 0.179414 L-Phenylalanine + 0.214074 L-Proline + 0.000215957 Pyridoxal 5'-phosphate + 0.000215957 Riboflavin + 0.208977 L-Serine + 0.004201 Sulfate + 0.000215957 5,6,7,8-Tetrahydrofolate + 0.000215957 Thiamine diphosphate + 0.245675 L-Threonine + 0.0550478 L-Tryptophan + 0.133541 L-Tyrosine + 0.0968419 Undecaprenyl-diphospho-N-acetylmuramoyl-(N-acetylglucosamine)-L-ala-D-glu-meso-2,6-diaminopimeloyl-D-ala-D-ala + 0.139553 UTP + 0.409798 L-Valine + 0.000330231 Zinc → 52.2462 ADP + 52.2462 H+ + 52.242 Phosphate + 0.749462 Diphosphate in the cytosol. Biomass reaction, no gene assigned.

Genes: BARVI_RS00785, purH, BARVI_RS01860, gpmI, nifJ